A KEGG organism pathway
Organism: Chlamydia crocodili (Prokaryotes > Bacteria > Chlamydiota > Chlamydia)
Projected from a reference pathway through KEGG orthologs, so not all of it need apply to this organism.
Only part of this genome's gene assignments is listed here.

Reactions:
* Phenol => 4-Hydroxybenzoate. 4-Hydroxybenzoate <=> Phenol + CO2 (R01238, EC 4.1.1.61). Catalysed by flavin prenyltransferase: H9Q19_05075.

The pathway described above: Degradation of aromatic compounds - Chlamydia crocodili
KEGG pathway ccrd01220
Class: Pathway map

Microorganisms are known to be capable of degrading diverse chemical substances including man-made chemicals in the environment that are mostly aromatic compounds. This diagram illustrates combination patterns of reaction modules for biodegradation of aromatic compounds, consisting of three main types of ring dihydroxylation modules, followed by meta- or ortho-cleavage modules, together with an optional preprocessing module for converting methyl group to carboxyl group on the aromatic ring.
